Path2Models BMID000000142763: Synthesis and degradation of ketone bodies
Organism: Thermoplasmatales archaeon BRNA1
2 reactions and 3 genes.
The model assigns no subsystems; reactions are grouped by the KEGG pathway of their KEGG reaction, so a group may be only a fragment of its pathway. Arrows are two-way because the pipeline did not curate directions.

reaction | equation | compartment | EC | gene rule | PMID
MNXR2982_i: acetyl-CoA:acetoacetyl-CoA C-acetyltransferase (thioester-hydrolysing, carboxymethyl-forming) | H(+) + CoA + (3S)-3-hydroxy-3-methylglutaryl-CoA(5-) ⇌ acetoacetyl-CoA(4-) + H2O + acetyl-CoA(4-) | intracellular | 2.3.3.10, 4.1.3.5 | TALC_00594 | -
MNXR341_i: Acetyl-CoA:acetyl-CoA C-acetyltransferase | CoA + acetoacetyl-CoA(4-) ⇌ 2 acetyl-CoA(4-) | intracellular | 2.3.1.16, 2.3.1.9 | TALC_00595 or TALC_01574 | -

Genes: TALC_00595, TALC_01574, TALC_00594